Mergem of Mus musculus translated to metanetx (mergem v1.1.0) (natJimenez/eukaryo_methods): Blood Group Biosynthesis
Organism: an organism or community that the file does not name
40 reactions and 10 genes.
The model file names no subsystems; reactions are grouped by the subsystem or pathway that their identifiers have in BiGG, VMH, KEGG or MetaCyc, so a group may be only a fragment of its pathway.

- Galactosyl Glucosyl Ceramide + Uridine-5'-Diphosphate-N-Acetyl-Alpha-D-Glucosamine → Lactotriaosylceramide + H+ + Uridine Diphosphate in the Golgi. UDP-GlcNAc:betaGal beta-1,3-N-acetylglucosaminyltransferase 5, encoded by 100757919. MetaNetX MNXR96198.
- Lactotriaosylceramide + Uridine-5'-Diphosphate-D-Galactose → Lactoneotetraosylceramide + H+ + Uridine Diphosphate in the Golgi. UDP-GlcNAc:betaGal beta-1,3-N-acetylglucosaminyltransferase 3, Golgi apparatus, encoded by 100773213. MetaNetX MNXR96173.
- Lactoneotetraosylceramide + Uridine-5'-Diphosphate-N-Acetyl-Alpha-D-Glucosamine → N-Acetyl-D-Glucosaminyl-1,3-Beta-D-Galactosyl-1,4-N-Acetyl-Beta-D-Glucosaminyl-1,3-Beta-D-Galactosyl-1,4-Beta-D-Glucosylceramide + H+ + Uridine Diphosphate in the Golgi. UDP-GlcNAc:betaGal beta-1,3-N-acetylglucosaminyltransferase 1, encoded by 100766691. MetaNetX MNXR96169.
- N-Acetyl-D-Glucosaminyl-1,3-Beta-D-Galactosyl-1,4-N-Acetyl-Beta-D-Glucosaminyl-1,3-Beta-D-Galactosyl-1,4-Beta-D-Glucosylceramide + Uridine-5'-Diphosphate-D-Galactose → Nlc6Cer + H+ + Uridine Diphosphate in the Golgi. UDP-GlcNAc:betaGal beta-1,3-N-acetylglucosaminyltransferase 3, Golgi apparatus, encoded by 100773213. MetaNetX MNXR96177.
- Nlc6Cer + Uridine-5'-Diphosphate-N-Acetyl-Alpha-D-Glucosamine → Nlc7Cer + H+ + Uridine Diphosphate in the Golgi. UDP-GlcNAc:betaGal beta-1,3-N-acetylglucosaminyltransferase 1, encoded by 100766691. MetaNetX MNXR96171.
- Nlc7Cer + Uridine-5'-Diphosphate-D-Galactose → Nlc8Cer + H+ + Uridine Diphosphate in the Golgi. UDP-GlcNAc:betaGal beta-1,3-N-acetylglucosaminyltransferase 3, Golgi apparatus, encoded by 100773213. MetaNetX MNXR96183.
- Nlc8Cer + Guanosine-5'-Diphosphate-L-Fucose → (Gal)4 (Glc)1 (GlcNac)3 (LFuc)1 (Cer)1 + GDP + H+ in the Golgi. Alpha-(1,3)-fucosyltransferase, encoded by 100689036. MetaNetX MNXR99763.
- (Gal)4 (Glc)1 (GlcNac)3 (LFuc)1 (Cer)1 + Guanosine-5'-Diphosphate-L-Fucose → (Gal)4 (Glc)1 (GlcNac)3 (LFuc)2 (Cer)1 + GDP + H+ in the Golgi. Alpha-(1,3)-fucosyltransferase, encoded by 100689036. MetaNetX MNXR99743.
- (Gal)4 (Glc)1 (GlcNac)3 (LFuc)2 (Cer)1 + Guanosine-5'-Diphosphate-L-Fucose → (Gal)4 (Glc)1 (GlcNac)3 (LFuc)3 (Cer)1 + GDP + H+ in the Golgi. Alpha-(1,3)-fucosyltransferase, encoded by 100689036. MetaNetX MNXR99745.
- Nlc6Cer + Guanosine-5'-Diphosphate-L-Fucose → Vi2Fuc-Nlc6 + GDP + H+ in the Golgi. Galactoside 2-alpha-L-fucosyltransferase 1, encoded by 100757047. MetaNetX MNXR99727.
- Vi2Fuc-Nlc6 + Uridine-5'-Diphosphate-N-Acetyl-D-Galactosamine → (Gal)3 (GalNac)1 (Glc)1 (GlcNac)2 (LFuc)1 (Cer)1 + H+ + Uridine Diphosphate in the Golgi. ABO blood group (transferase A, alpha 1-3-N-acetylgalactosaminyltransferase; transferase B, alpha 1-3-galactosyltransferase), encoded by 100754666. MetaNetX MNXR95178.
- (Gal)3 (GalNac)1 (Glc)1 (GlcNac)2 (LFuc)1 (Cer)1 + Uridine-5'-Diphosphate-D-Galactose → (Gal)4 (GalNac)1 (Glc)1 (GlcNac)2 (LFuc)1 (Cer)1 + H+ + Uridine Diphosphate in the Golgi. UDP-GlcNAc:betaGal beta-1,3-N-acetylglucosaminyltransferase 3, Golgi apparatus, encoded by 100773213. MetaNetX MNXR96179.
- (Gal)4 (GalNac)1 (Glc)1 (GlcNac)2 (LFuc)1 (Cer)1 + Guanosine-5'-Diphosphate-L-Fucose → (Gal)4 (GalNac)1 (Glc)1 (GlcNac)2 (LFuc)2 (Cer)1 + GDP + H+ in the Golgi. Galactoside 2-alpha-L-fucosyltransferase 1, encoded by 100757047. MetaNetX MNXR99729.
- (Gal)4 (GalNac)1 (Glc)1 (GlcNac)2 (LFuc)2 (Cer)1 + Uridine-5'-Diphosphate-N-Acetyl-D-Galactosamine → Type Iiiab + H+ + Uridine Diphosphate in the Golgi. ABO blood group (transferase A, alpha 1-3-N-acetylgalactosaminyltransferase; transferase B, alpha 1-3-galactosyltransferase), encoded by 100754666. MetaNetX MNXR95180.
- Vi2Fuc-Nlc6 + Uridine-5'-Diphosphate-D-Galactose → (Gal)4 (Glc)1 (GlcNac)2 (LFuc)1 (Cer)1 + H+ + Uridine Diphosphate in the Golgi. ABO blood group (transferase A, alpha 1-3-N-acetylgalactosaminyltransferase; transferase B, alpha 1-3-galactosyltransferase), encoded by 100754666. MetaNetX MNXR95182.
- Vi2Fuc-Nlc6 + Guanosine-5'-Diphosphate-L-Fucose → (Gal)3 (Glc)1 (GlcNac)2 (LFuc)2 (Cer)1 + GDP + H+ in the Golgi. Alpha-(1,3)-fucosyltransferase, encoded by 100689036. MetaNetX MNXR99753.
- (Gal)3 (Glc)1 (GlcNac)2 (LFuc)2 (Cer)1 + Guanosine-5'-Diphosphate-L-Fucose → (Gal)3 (Glc)1 (GlcNac)2 (LFuc)3 (Cer)1 + GDP + H+ in the Golgi. Alpha-(1,3)-fucosyltransferase, encoded by 100689036. MetaNetX MNXR99755.
- Nlc6Cer + Guanosine-5'-Diphosphate-L-Fucose → V3Fuc-Nlc6Cer + GDP + H+ in the Golgi. Alpha-(1,3)-fucosyltransferase, encoded by 100689036. MetaNetX MNXR99757.
- V3Fuc-Nlc6Cer + Guanosine-5'-Diphosphate-L-Fucose → V3Fuc,Iii3Fuc-Nlc6Cer + GDP + H+ in the Golgi. Alpha-(1,3)-fucosyltransferase, encoded by 100689036. MetaNetX MNXR99759.
- Nlc6Cer + Guanosine-5'-Diphosphate-L-Fucose → Iii3Fuc-Nlc6Cer + GDP + H+ in the Golgi. Alpha-(1,3)-fucosyltransferase, encoded by 100689036. MetaNetX MNXR99761.
- Nlc6Cer + Uridine-5'-Diphosphate-N-Acetyl-Alpha-D-Glucosamine → (Gal)3 (Glc)1 (Glcnac)3 (Cer)1 + H+ + Uridine Diphosphate in the Golgi. N-acetyllactosaminide beta-1,6-N-acetylglucosaminyl-transferase, encoded by 100764057. MetaNetX MNXR100076.
- (Gal)3 (Glc)1 (Glcnac)3 (Cer)1 + Uridine-5'-Diphosphate-D-Galactose → I-Antigen + H+ + Uridine Diphosphate in the Golgi. UDP-GlcNAc:betaGal beta-1,3-N-acetylglucosaminyltransferase 3, Golgi apparatus, encoded by 100773213. MetaNetX MNXR96181.
- I-Antigen + 2 Guanosine-5'-Diphosphate-L-Fucose → (Gal)4 (Glc)1 (GlcNac)3 (LFuc)2 (Cer)1 + 2 GDP + 2 H+ in the Golgi. Galactoside 2-alpha-L-fucosyltransferase 1, encoded by 100757047. MetaNetX MNXR99731.
- (Gal)4 (Glc)1 (GlcNac)3 (LFuc)2 (Cer)1 + 2 Uridine-5'-Diphosphate-D-Galactose → (Gal)6 (Glc)1 (GlcNac)3 (LFuc)2 (Cer)1 + 2 H+ + 2 Uridine Diphosphate in the Golgi. ABO blood group (transferase A, alpha 1-3-N-acetylgalactosaminyltransferase; transferase B, alpha 1-3-galactosyltransferase), encoded by 100754666. MetaNetX MNXR95184.
- Cytidine-5'-Monophosphate-N-Acetyl-Beta-Neuraminate + Nlc6Cer → Vi3Neuac-Nlc6Cer + Cytidine 5'-Monophosphate + H+ in the Golgi. Type 2 lactosamine alpha-2,3-sialyltransferase, encoded by 100771326. MetaNetX MNXR104553.
- Lactoneotetraosylceramide + Guanosine-5'-Diphosphate-L-Fucose → Type Iih Glycolipid + GDP + H+ in the Golgi. Galactoside 2-alpha-L-fucosyltransferase 1, encoded by 100757047. MetaNetX MNXR99723.
- Type Iih Glycolipid + Uridine-5'-Diphosphate-D-Galactose → (Gal)3 (Glc)1 (GlcNac)1 (LFuc)1 (Cer)1 + H+ + Uridine Diphosphate in the Golgi. ABO blood group (transferase A, alpha 1-3-N-acetylgalactosaminyltransferase; transferase B, alpha 1-3-galactosyltransferase), encoded by 100754666. MetaNetX MNXR95172.
- Type Iih Glycolipid + Uridine-5'-Diphosphate-N-Acetyl-D-Galactosamine → (Gal)2 (GalNac)1 (Glc)1 (GlcNac)1 (LFuc)1 (Cer)1 + H+ + Uridine Diphosphate in the Golgi. ABO blood group (transferase A, alpha 1-3-N-acetylgalactosaminyltransferase; transferase B, alpha 1-3-galactosyltransferase), encoded by 100754666. MetaNetX MNXR95174.
- (Gal)2 (GalNac)1 (Glc)1 (GlcNac)1 (LFuc)1 (Cer)1 + Uridine-5'-Diphosphate-D-Galactose → (Gal)3 (GalNac)1 (Glc)1 (GlcNac)1 (LFuc)1 (Cer)1 + H+ + Uridine Diphosphate in the Golgi. UDP-GlcNAc:betaGal beta-1,3-N-acetylglucosaminyltransferase 3, Golgi apparatus, encoded by 100773213. MetaNetX MNXR96175.
- (Gal)3 (GalNac)1 (Glc)1 (GlcNac)1 (LFuc)1 (Cer)1 + Guanosine-5'-Diphosphate-L-Fucose → Type Iiih Glycolipid + GDP + H+ in the Golgi. Galactoside 2-alpha-L-fucosyltransferase 1, encoded by 100757047. MetaNetX MNXR99725.
- Type Iiih Glycolipid + Uridine-5'-Diphosphate-N-Acetyl-D-Galactosamine → Type Iiia Glycolipid + H+ + Uridine Diphosphate in the Golgi. ABO blood group (transferase A, alpha 1-3-N-acetylgalactosaminyltransferase; transferase B, alpha 1-3-galactosyltransferase), encoded by 100754666. MetaNetX MNXR95176.
- Type Iih Glycolipid + Guanosine-5'-Diphosphate-L-Fucose → Ley Glycolipid + GDP + H+ in the Golgi. Alpha-(1,3)-fucosyltransferase, encoded by 100689036. MetaNetX MNXR99751.
- Lactoneotetraosylceramide + Guanosine-5'-Diphosphate-L-Fucose → Lacto-N-Fucopentaosyl Iii Ceramide + GDP + H+ in the Golgi. Alpha-(1,3)-fucosyltransferase, encoded by 100689036. MetaNetX MNXR99747.
- Cytidine-5'-Monophosphate-N-Acetyl-Beta-Neuraminate + Lactoneotetraosylceramide → Alpha-N-Acetylneuraminyl-2,3-Beta-D-Galactosyl-1,4-N-Acetyl-Beta-D-Glucosaminyl-1,3-Beta-D-Galactosyl-1,4-D-Glucosylceramide + Cytidine 5'-Monophosphate + H+ in the Golgi. Type 2 lactosamine alpha-2,3-sialyltransferase (EC 2.4.99.10), encoded by 100771326. MetaNetX MNXR104551.
- Alpha-N-Acetylneuraminyl-2,3-Beta-D-Galactosyl-1,4-N-Acetyl-Beta-D-Glucosaminyl-1,3-Beta-D-Galactosyl-1,4-D-Glucosylceramide + Guanosine-5'-Diphosphate-L-Fucose → Iv3-A-Neuac,Iii3-A-Fuc-Nlc4Cer + GDP + H+ in the Golgi. Alpha-(1,3)-fucosyltransferase, encoded by 100689036. MetaNetX MNXR99749.
- Alpha-N-Acetylneuraminyl-2,3-Beta-D-Galactosyl-1,4-N-Acetyl-Beta-D-Glucosaminyl-1,3-Beta-D-Galactosyl-1,4-D-Glucosylceramide + Cytidine-5'-Monophosphate-N-Acetyl-Beta-Neuraminate → 3',8'-LD1 + Cytidine 5'-Monophosphate + H+ in the Golgi. Alpha-2,8-sialyltransferase 8E, encoded by 100750766. MetaNetX MNXR104590.
- D-Glucosylceramide + Guanosine-5'-Diphosphate-L-Fucose → Type Ih Glycolipid + GDP + H+ in the Golgi. Galactoside 2-alpha-L-fucosyltransferase 1 (EC 2.4.1.69), encoded by 100757047. MetaNetX MNXR99721.
- Type Ih Glycolipid + Uridine-5'-Diphosphate-N-Acetyl-D-Galactosamine → Type Ia Glycolipid + H+ + Uridine Diphosphate in the Golgi. ABO blood group (transferase A, alpha 1-3-N-acetylgalactosaminyltransferase; transferase B, alpha 1-3-galactosyltransferase), encoded by 100754666. MetaNetX MNXR95168.
- Type Ih Glycolipid + Uridine-5'-Diphosphate-D-Galactose → Gal-Alpha1->3(Fuc-Alpha1->2)Gal-Beta1->3GlcNac-Beta1->3LacCer + H+ + Uridine Diphosphate in the Golgi. ABO blood group (transferase A, alpha 1-3-N-acetylgalactosaminyltransferase; transferase B, alpha 1-3-galactosyltransferase), encoded by 100754666. MetaNetX MNXR95170.
- Cytidine-5'-Monophosphate-N-Acetyl-Beta-Neuraminate + D-Glucosylceramide → (Gal)3 (Glc)1 (GlcNac)1 (Cer)1 + Cytidine 5'-Monophosphate + H+ in the Golgi. ST3 beta-galactoside alpha-2,3-sialyltransferase 3, encoded by 100689187. MetaNetX MNXR104549.